A KEGG organism pathway
Organism: Corynebacterium pseudotuberculosis PAT10 (Prokaryotes > Bacteria > Actinomycetota > Corynebacterium)
Derived from the reference map by orthology, which does not show that the pathway is active here.

[Reaction sequence 1 (genes listed for only part of it)]
Step 1: GTP => Formamidopyrimidine nucleoside triphosphate. GTP + H2O <=> Formamidopyrimidine nucleoside triphosphate (R00428, EC 3.5.4.16). Catalysed by GTP cyclohydrolase IA: folE (CpPAT10_1793).
Step 2: Formamidopyrimidine nucleoside triphosphate => 2,5-Diaminopyrimidine nucleoside triphosphate. Formamidopyrimidine nucleoside triphosphate + H2O <=> 2,5-Diaminopyrimidine nucleoside triphosphate + Formate (R05046, EC 3.5.4.16). Catalysed by GTP cyclohydrolase IA: folE.
Step 3: 2,5-Diaminopyrimidine nucleoside triphosphate <=> 2,5-Diamino-6-(5'-triphosphoryl-3',4'-trihydroxy-2'-oxopentyl)-amino-4-oxopyrimidine (R05048, EC 3.5.4.16). Catalysed by GTP cyclohydrolase IA: folE.
Step 4: 2,5-Diamino-6-(5'-triphosphoryl-3',4'-trihydroxy-2'-oxopentyl)-amino-4-oxopyrimidine => 7,8-Dihydroneopterin 3'-triphosphate. 7,8-Dihydroneopterin 3'-triphosphate + H2O <=> 2,5-Diamino-6-(5'-triphosphoryl-3',4'-trihydroxy-2'-oxopentyl)-amino-4-oxopyrimidine (R04639, EC 3.5.4.16). Catalysed by GTP cyclohydrolase IA: folE.
Step 5: 7,8-Dihydroneopterin 3'-triphosphate => Dihydroneopterin phosphate. Reaction R04638. No gene is listed for this step.
Step 6: Dihydroneopterin phosphate => 7,8-Dihydroneopterin. Reaction R04621. No gene is listed for this step.
Step 7: 7,8-Dihydroneopterin => 6-(Hydroxymethyl)-7,8-dihydropterin. 7,8-Dihydroneopterin <=> Glycolaldehyde + 6-(Hydroxymethyl)-7,8-dihydropterin (R03504, EC 4.1.2.25). Catalysed by 7,8-dihydroneopterin aldolase/epimerase/oxygenase: folB (CpPAT10_1791).
Step 8: 6-(Hydroxymethyl)-7,8-dihydropterin => 6-Hydroxymethyl-7,8-dihydropterin diphosphate. ATP + 6-(Hydroxymethyl)-7,8-dihydropterin <=> AMP + 6-Hydroxymethyl-7,8-dihydropterin diphosphate (R03503, EC 2.7.6.3). Catalysed by 2-amino-4-hydroxy-6-hydroxymethyldihydropteridine diphosphokinase: folK (CpPAT10_1790).
Step 9: From the product of step 7: 6-(Hydroxymethyl)-7,8-dihydropterin => Dihydropteroate. 6-(Hydroxymethyl)-7,8-dihydropterin + 4-Aminobenzoate <=> Dihydropteroate + H2O (R03066, EC 2.5.1.15). Catalysed by dihydropteroate synthase: folP1 (CpPAT10_1792).
Step 10: From the product of step 8: 6-Hydroxymethyl-7,8-dihydropterin diphosphate => Dihydropteroate. 6-Hydroxymethyl-7,8-dihydropterin diphosphate + 4-Aminobenzoate <=> Diphosphate + Dihydropteroate (R03067, EC 2.5.1.15). Catalysed by dihydropteroate synthase: folP1.
Step 11: Dihydropteroate => Dihydrofolate. ATP + Dihydropteroate + L-Glutamate <=> ADP + Orthophosphate + Dihydrofolate (R02237, EC 6.3.2.12, 6.3.2.17). Catalysed by dihydrofolate synthase / folylpolyglutamate synthase: folC (CpPAT10_1594).
Step 12: Dihydrofolate <=> Tetrahydrofolate. Tetrahydrofolate + NAD+ <=> Dihydrofolate + NADH + H+ (R00936, EC 1.5.1.3). Catalysed by dihydrofolate reductase: folA (CpPAT10_0632). Alternatively: Tetrahydrofolate + NADP+ <=> Dihydrofolate + NADPH + H+ (R00939, EC 1.5.1.3). Catalysed by dihydrofolate reductase: folA.

[Further reactions]
GTP => 2,5-Diamino-6-(5-phospho-D-ribosylamino)pyrimidin-4(3H)-one. GTP + 4 H2O <=> Formate + 2,5-Diamino-6-(5-phospho-D-ribosylamino)pyrimidin-4(3H)-one + 2 Orthophosphate (R00425, EC 3.5.4.25). Catalysed by 3,4-dihydroxy 2-butanone 4-phosphate synthase / GTP cyclohydrolase II: ribA (CpPAT10_1112).
Adenylated molybdopterin => Molybdoenzyme molybdenum cofactor. Adenylated molybdopterin + Molybdate <=> Molybdoenzyme molybdenum cofactor + AMP + H2O (R09735, EC 2.10.1.1). Catalysed by molybdopterin molybdotransferase: moeA (CpPAT10_0669).
7,8-Dihydroneopterin => 7,8-Dihydroxanthopterin. 7,8-Dihydroneopterin + Oxygen <=> 7,8-Dihydroxanthopterin + Formate + Glycolaldehyde (R11037, EC 1.13.11.81). Catalysed by 7,8-dihydroneopterin aldolase/epimerase/oxygenase: folB.
7,8-Dihydroneopterin <=> 7,8-Dihydromonapterin (R11073, EC 5.1.99.8). Catalysed by 7,8-dihydroneopterin aldolase/epimerase/oxygenase: folB.
Dihydrofolate <=> Folate. Dihydrofolate + NAD+ <=> Folate + NADH + H+ (R02235, EC 1.5.1.3). Catalysed by dihydrofolate reductase: folA.
Folate => Tetrahydrofolate. Tetrahydrofolate + 2 NAD+ <=> Folate + 2 NADH + 2 H+ (R00937, EC 1.5.1.3). Catalysed by dihydrofolate reductase: folA.
Tetrahydrofolate <=> THF-L-glutamate. ATP + Tetrahydrofolate + L-Glutamate <=> ADP + Orthophosphate + THF-L-glutamate (R00942, EC 6.3.2.17). Catalysed by dihydrofolate synthase / folylpolyglutamate synthase: folC.
Folate => Tetrahydrofolate. Tetrahydrofolate + 2 NADP+ <=> Folate + 2 NADPH + 2 H+ (R00940, EC 1.5.1.3). Catalysed by dihydrofolate reductase: folA.
Dihydrofolate <=> Folate. Dihydrofolate + NADP+ <=> Folate + NADPH + H+ (R02236, EC 1.5.1.3). Catalysed by dihydrofolate reductase: folA.
7,8-Dihydrobiopterin => Tetrahydrobiopterin. Tetrahydrobiopterin + NADP+ <=> 7,8-Dihydrobiopterin + NADPH + H+ (R11765, EC 1.5.1.3). Catalysed by dihydrofolate reductase: folA.
Chorismate => 4-Amino-4-deoxychorismate. Chorismate + L-Glutamine <=> 4-Amino-4-deoxychorismate + L-Glutamate (R01716, EC 2.6.1.85). Catalysed by para-aminobenzoate synthetase: pabB (CpPAT10_1600).
4-Amino-4-deoxychorismate => 4-Aminobenzoate. 4-Amino-4-deoxychorismate <=> 4-Aminobenzoate + Pyruvate (R05553, EC 4.1.3.38). Catalysed by 4-amino-4-deoxychorismate lyase: pabC (CpPAT10_1719).
THF-polyglutamate <=> THF-polyglutamate. ATP + THF-polyglutamate(n) + L-Glutamate <=> ADP + Orthophosphate + THF-polyglutamate(n+1) (R04241, EC 6.3.2.17). Catalysed by dihydrofolate synthase / folylpolyglutamate synthase: folC.

The pathway described above: Folate biosynthesis - Corynebacterium pseudotuberculosis PAT10
KEGG pathway cpz00790
Class: Metabolism > Metabolism of cofactors and vitamins
